Fatty acid biosynthesis in Comamonas kerstersii (metagenomic species pangenome msp_1205)
Subsystem of Gut microbiome atlas model msp_1205, a genome-scale metabolic model of Comamonas kerstersii (metagenomic species pangenome msp_1205). It holds 40 reactions.
The model file names no subsystems; reactions are grouped by the subsystem or pathway that their identifiers have in BiGG, VMH, KEGG or MetaCyc, so a group may be only a fragment of its pathway.

1. Acetyl-CoA:carbon-dioxide ligase (ADP-forming) (rxn00533), EC 6.4.1.2
   ATP + Acetyl-CoA + H2CO3 ⇌ ADP + Phosphate + H+ + Malonyl-CoA  (cytosol)

2. malonyl-ACP:[acyl-carrier-protein] transferase (rxn05465), EC 2.3.1.0, 2.3.1.39, 2.3.1.85, 2.3.1.86
   Malonyl-CoA + ACP ⇌ CoA + Malonyl-acyl-carrierprotein-  (cytosol)

3. Octanoyl-[acyl-carrier protein]:malonyl-[acyl-carrier-protein] (rxn05343), EC 2.3.1.41, 2.3.1.85, 2.3.1.86, 2.3.1.179, 2.3.1.180
   H+ + Octanoyl-ACP + Malonyl-acyl-carrierprotein- → CO2 + 3-oxodecanoyl-acp + ACP  (cytosol)

4. (3R)-3-Hydroxydecanoyl-[acyl-carrier-protein]:NADP+ oxidoreductase (rxn05338), EC 1.1.1.100, 2.3.1.85, 2.3.1.86
   NADPH + H+ + 3-oxodecanoyl-acp → NADP + (R)-3-Hydroxydecanoyl-[acyl-carrier protein]  (cytosol)

5. (3R)-3-Hydroxybutanoyl-[acyl-carrier-protein] hydro-lyase (rxn05333), EC 2.3.1.85, 2.3.1.86, 4.2.1.58, 4.2.1.60, 4.2.1.61
   (R)-3-Hydroxydecanoyl-[acyl-carrier protein] ⇌ H2O + (2E)-Decenoyl-[acp]  (cytosol)

6. Decanoyl-[acyl-carrier protein]:malonyl-CoA (rxn05327), EC 1.3.1.9, 2.3.1.86
   NADH + H+ + (2E)-Decenoyl-[acp] → NAD + Decanoyl-ACP  (cytosol)

7. Decanoyl-[acyl-carrier protein]:malonyl-[acyl-carrier-protein] (rxn05348), EC 2.3.1.41, 2.3.1.85, 2.3.1.86, 2.3.1.179, 2.3.1.180
   H+ + Decanoyl-ACP + Malonyl-acyl-carrierprotein- → CO2 + 3-oxododecanoyl-acp + ACP  (cytosol)

8. (3R)-3-Hydroxydodecanoyl-[acyl-carrier-protein]:NADP+ oxidoreductase (rxn05340), EC 1.1.1.100, 2.3.1.85, 2.3.1.86
   NADPH + H+ + 3-oxododecanoyl-acp → NADP + D-3-Hydroxydodecanoyl-[acp]  (cytosol)

9. (3R)-3-Hydroxybutanoyl-[acyl-carrier-protein] hydro-lyase (rxn05331), EC 2.3.1.85, 2.3.1.86, 4.2.1.58, 4.2.1.60, 4.2.1.61
   D-3-Hydroxydodecanoyl-[acp] ⇌ H2O + (2E)-Dodecenoyl-[acp]  (cytosol)

10. Dodecanoyl-[acyl-carrier protein]:malonyl-CoA (rxn05324), EC 1.3.1.9, 2.3.1.86
   NADH + H+ + (2E)-Dodecenoyl-[acp] → NAD + Dodecanoyl-ACP  (cytosol)

11. dodecanoyl-[acyl-carrier-protein]:malonyl-[acyl-carrier-protein] (rxn05345), EC 2.3.1.41, 2.3.1.85, 2.3.1.86, 2.3.1.179, 2.3.1.180
   H+ + Dodecanoyl-ACP + Malonyl-acyl-carrierprotein- → CO2 + 3-oxotetradecanoyl-acp + ACP  (cytosol)

12. (3R)-3-Hydroxytetradecanoyl-[acyl-carrier-protein]:NADP+ (rxn05342), EC 1.1.1.100, 2.3.1.85, 2.3.1.86
   NADPH + H+ + 3-oxotetradecanoyl-acp → NADP + HMA  (cytosol)

13. (3R)-3-Hydroxypalmitoyl-[acyl-carrier-protein] hydro-lyase (rxn05335), EC 2.3.1.85, 2.3.1.86, 4.2.1.61
   HMA ⇌ H2O + (2E)-Tetradecenoyl-[acp]  (cytosol)

14. Tetradecanoyl-[acyl-carrier protein]:malonyl-CoA (rxn05323), EC 1.3.1.9, 2.3.1.86
   NADH + H+ + (2E)-Tetradecenoyl-[acp] → NAD + Myristoyl-ACP  (cytosol)

15. Tetradecanoyl-[acyl-carrier protein]:malonyl-[acyl-carrier-protein] (rxn05344), EC 2.3.1.41, 2.3.1.85, 2.3.1.86, 2.3.1.179, 2.3.1.180
   H+ + Myristoyl-ACP + Malonyl-acyl-carrierprotein- → CO2 + 3-oxohexadecanoyl-acp + ACP  (cytosol)

16. (3R)-3-Hydroxypalmitoyl-[acyl-carrier-protein]:NADP+ oxidoreductase (rxn05336), EC 1.1.1.100, 2.3.1.85, 2.3.1.86
   NADPH + H+ + 3-oxohexadecanoyl-acp → NADP + R-3-hydroxypalmitoyl-acyl-carrierprotein-  (cytosol)

17. (3R)-3-Hydroxypalmitoyl-[acyl-carrier-protein] hydro-lyase (rxn05332), EC 2.3.1.85, 2.3.1.86, 4.2.1.61
   R-3-hydroxypalmitoyl-acyl-carrierprotein- ⇌ H2O + (2E)-Hexadecenoyl-[acp]  (cytosol)

18. Hexadecanoyl-[acyl-carrier protein]:malonyl-CoA (rxn05328), EC 1.3.1.9, 2.3.1.86
   NADH + H+ + (2E)-Hexadecenoyl-[acp] → NAD + hexadecanoyl-acp  (cytosol)

19. Hexadecanoyl-[acyl-carrier protein:malonyl-CoA (rxn05354), EC 1.3.1.10, 2.3.1.85
   NADPH + H+ + (2E)-Hexadecenoyl-[acp] → NADP + hexadecanoyl-acp  (cytosol)

20. Tetradecanoyl-[acyl-carrier protein]:malonyl-CoA (rxn05351), EC 1.3.1.10, 2.3.1.85
   NADPH + H+ + (2E)-Tetradecenoyl-[acp] → NADP + Myristoyl-ACP  (cytosol)

21. Dodecanoyl-[acyl-carrier protein]: malonyl-CoA (rxn05355), EC 1.3.1.10, 2.3.1.85
   NADPH + H+ + (2E)-Dodecenoyl-[acp] → NADP + Dodecanoyl-ACP  (cytosol)

22. Decanoyl-[acyl-carrier protein]:malonyl-CoA (rxn05356), EC 1.3.1.10, 2.3.1.85
   NADPH + H+ + (2E)-Decenoyl-[acp] → NADP + Decanoyl-ACP  (cytosol)

23. butyryl-[acyl-carrier protein]:malonyl-[acyl-carrier-protein] (rxn05346), EC 2.3.1.41, 2.3.1.85, 2.3.1.86, 2.3.1.179, 2.3.1.180
   H+ + Butyryl-ACP + Malonyl-acyl-carrierprotein- → CO2 + 3-Oxohexanoyl-[acp] + ACP  (cytosol)

24. (3R)-3-Hydroxyhexanoyl-[acyl-carrier-protein]:NADP+ oxidoreductase (rxn05337), EC 1.1.1.100, 2.3.1.85, 2.3.1.86
   NADPH + H+ + 3-Oxohexanoyl-[acp] → NADP + D-3-Hydroxyhexanoyl-[acp]  (cytosol)

25. (3R)-3-Hydroxybutanoyl-[acyl-carrier-protein] hydro-lyase (rxn05330), EC 2.3.1.85, 2.3.1.86, 4.2.1.58
   D-3-Hydroxyhexanoyl-[acp] ⇌ H2O + (2E)-Hexenoyl-[acp]  (cytosol)

26. Hexanoyl-[acyl-carrier protein]:malonyl-CoA (rxn05326), EC 1.3.1.9, 2.3.1.86
   NADH + H+ + (2E)-Hexenoyl-[acp] → NAD + Hexanoyl-ACP  (cytosol)

27. hexanoyl-[acyl-carrier protein]:malonyl-[acyl-carrier-protein] (rxn05350), EC 2.3.1.41, 2.3.1.85, 2.3.1.86, 2.3.1.179, 2.3.1.180
   H+ + Hexanoyl-ACP + Malonyl-acyl-carrierprotein- → CO2 + 3-oxooctanoyl-acp + ACP  (cytosol)

28. (3R)-3-Hydroxyoctanoyl-[acyl-carrier-protein]:NADP+ oxidoreductase (rxn05341), EC 1.1.1.100, 2.3.1.85, 2.3.1.86
   NADPH + H+ + 3-oxooctanoyl-acp → NADP + (R)-3-Hydroxyoctanoyl-[acyl-carrier protein]  (cytosol)

29. (3R)-3-Hydroxybutanoyl-[acyl-carrier-protein] hydro-lyase (rxn05334), EC 2.3.1.85, 2.3.1.86, 4.2.1.58, 4.2.1.59, 4.2.1.61
   (R)-3-Hydroxyoctanoyl-[acyl-carrier protein] ⇌ H2O + (2E)-Octenoyl-[acp]  (cytosol)

30. Octanoyl-[acyl-carrier protein]:malonyl-CoA (rxn05325), EC 1.3.1.9, 2.3.1.86
   NADH + H+ + (2E)-Octenoyl-[acp] → NAD + Octanoyl-ACP  (cytosol)

31. Octanoyl-[acyl-carrier protein]:malonyl-CoA (rxn05352), EC 1.3.1.10, 2.3.1.85
   NADPH + H+ + (2E)-Octenoyl-[acp] → NADP + Octanoyl-ACP  (cytosol)

32. Hexanoyl-[acyl-carrier protein]:oxoacyl- and enoyl-reducing and (rxn05357), EC 1.3.1.10, 2.3.1.85
   NADPH + H+ + (2E)-Hexenoyl-[acp] → NADP + Hexanoyl-ACP  (cytosol)

33. Acyl-[acyl-carrier-protein]:malonyl-[acyl-carrier-protein] (rxn05347), EC 2.3.1.41, 2.3.1.85, 2.3.1.86, 2.3.1.179, 2.3.1.180
   H+ + Malonyl-acyl-carrierprotein- + Acetyl-ACP → CO2 + Acetoacetyl-ACP + ACP  (cytosol)

34. (3R)-3-Hydroxybutanoyl-[acyl-carrier protein]:NADP+ oxidoreductase (rxn05339), EC 1.1.1.100, 2.3.1.85, 2.3.1.86
   NADP + (R)-3-Hydroxybutanoyl-[acyl-carrier protein] ⇌ NADPH + H+ + Acetoacetyl-ACP  (cytosol)

35. Palmitate:CoA ligase (AMP-forming) (rxn00947), EC 6.2.1.3
   ATP + CoA + H+ + Palmitate → PPi + AMP + Palmitoyl-CoA  (cytosol)

36. (3R)-3-Hydroxybutanoyl-[acyl-carrier-protein] hydro-lyase (rxn05329), EC 4.2.1.58
   (R)-3-Hydroxybutanoyl-[acyl-carrier protein] ⇌ H2O + But-2-enoyl-[acyl-carrier protein]  (cytosol)

37. Butyryl-[acyl-carrier protein]:malonyl-CoA (rxn05322), EC 1.3.1.9, 2.3.1.86
   NADH + H+ + But-2-enoyl-[acyl-carrier protein] → NAD + Butyryl-ACP  (cytosol)

38. Butyryl-[acyl-carrier protein]:malonyl-CoA (rxn05353), EC 1.3.1.10
   NADPH + H+ + But-2-enoyl-[acyl-carrier protein] → NADP + Butyryl-ACP  (cytosol)

39. 3oxoacyl-acp reductase (c18:0) (rxn07577), EC 1.1.1.100
   NADPH + H+ + 3-Oxostearoyl-[acp] → NADP + 3-Hydroxystearoyl-[acp]  (cytosol)

40. rxn07579, EC 1.3.1.-
   NADH + H+ + (2E)-Octadecenoyl-[acp] → NAD + Stearoyl-[acyl-carrier protein]  (cytosol)